Pathway: Carbon metabolism - Solanum tuberosum (potato)
KEGG pathway sot01200
Organism: Solanum tuberosum (potato) (Eukaryotes > Plants > Eudicots > Nightshade family)
Genes are placed on KEGG's reference pathway by orthology. The organism may not use every step.
Class: Pathway map

Reductive pentose phosphate cycle (Calvin cycle) (module M00165, complete in this genome):
1. CO2 + D-Ribulose 1,5-bisphosphate => 3-Phospho-D-glycerate. D-Ribulose 1,5-bisphosphate + CO2 + H2O <=> 2 3-Phospho-D-glycerate (R00024, EC 4.1.1.39). Catalysed by ribulose-bisphosphate carboxylase large chain: rbcL (4099985); ribulose-bisphosphate carboxylase small chain: 102577450, 102580042, rbcS2c (102600888), RBCS-2B (102601229), RBCS1 (102605737).
2. 3-Phospho-D-glycerate <=> 3-Phospho-D-glyceroyl phosphate. ATP + 3-Phospho-D-glycerate <=> ADP + 3-Phospho-D-glyceroyl phosphate (R01512, EC 2.7.2.3). Catalysed by phosphoglycerate kinase: 102577647, 102602623, 102605730, 102606065.
3. 3-Phospho-D-glyceroyl phosphate <=> D-Glyceraldehyde 3-phosphate. D-Glyceraldehyde 3-phosphate + Orthophosphate + NAD+ <=> 3-Phospho-D-glyceroyl phosphate + NADH + H+ (R01061, EC 1.2.1.12). Catalysed by glyceraldehyde 3-phosphate dehydrogenase (phosphorylating): GAPDH (102577868), 102583988, 102589564, 102592694, 102605742. Alternatively: D-Glyceraldehyde 3-phosphate + Orthophosphate + NADP+ <=> 3-Phospho-D-glyceroyl phosphate + NADPH + H+ (R01063, EC 1.2.1.13). Catalysed by glyceraldehyde-3-phosphate dehydrogenase (NADP+) (phosphorylating): 102587206, 102605252, 102606161.
4. D-Glyceraldehyde 3-phosphate <=> Glycerone phosphate (R01015, EC 5.3.1.1). Catalysed by triosephosphate isomerase (TIM): 102577900, 102583463, 102587260, 102601486.
5. D-Glyceraldehyde 3-phosphate + Glycerone phosphate <=> D-Fructose 1,6-bisphosphate. D-Fructose 1,6-bisphosphate <=> Glycerone phosphate + D-Glyceraldehyde 3-phosphate (R01068, EC 4.1.2.13). Catalysed by fructose-bisphosphate aldolase, class I: 102577529, 102577667, 102577677, 102577738, 102577842, 102577880, 102580344, 102606020.
6. D-Fructose 1,6-bisphosphate => D-Fructose 6-phosphate. D-Fructose 1,6-bisphosphate + H2O <=> D-Fructose 6-phosphate + Orthophosphate (R00762, EC 3.1.3.11). Catalysed by fructose-1,6-bisphosphatase I: 102577434, 102588370, FBPase (102588954), 102590424, 102590778, 102599458.
7. D-Fructose 6-phosphate + D-Glyceraldehyde 3-phosphate <=> D-Erythrose 4-phosphate + D-Xylulose 5-phosphate (R01067, EC 2.2.1.1). Catalysed by transketolase: 102588555, TK (102591899), 102603108.
8. D-Erythrose 4-phosphate + Glycerone phosphate => Sedoheptulose 1,7-bisphosphate. Sedoheptulose 1,7-bisphosphate <=> Glycerone phosphate + D-Erythrose 4-phosphate (R01829, EC 4.1.2.13). Catalysed by fructose-bisphosphate aldolase, class I: 102577529, 102577667, 102577677, 102577738, 102577842, 102577880, 102580344, 102606020.
9. From the product of step 7: D-Erythrose 4-phosphate + D-Fructose 6-phosphate <=> Sedoheptulose 7-phosphate + D-Glyceraldehyde 3-phosphate. Sedoheptulose 7-phosphate + D-Glyceraldehyde 3-phosphate <=> D-Erythrose 4-phosphate + D-Fructose 6-phosphate (R08575, EC 2.2.1.2). Catalysed by transaldolase: PotTal1 (102577741), 102581220.
10. From the product of step 8: Sedoheptulose 1,7-bisphosphate => Sedoheptulose 7-phosphate. Sedoheptulose 1,7-bisphosphate + H2O <=> Sedoheptulose 7-phosphate + Orthophosphate (R01845, EC 3.1.3.37). Catalysed by sedoheptulose-bisphosphatase: 102583431.
11. Sedoheptulose 7-phosphate + D-Glyceraldehyde 3-phosphate <=> D-Ribose 5-phosphate + D-Xylulose 5-phosphate (R01641, EC 2.2.1.1). Catalysed by transketolase: 102588555, TK, 102603108.
12. D-Ribose 5-phosphate <=> D-Ribulose 5-phosphate (R01056, EC 5.3.1.6). Catalysed by ribose 5-phosphate isomerase A: 102580638, 102581814, 102588569, 102603019.
13. From the product of step 11: D-Xylulose 5-phosphate <=> D-Ribulose 5-phosphate. D-Ribulose 5-phosphate <=> D-Xylulose 5-phosphate (R01529, EC 5.1.3.1). Catalysed by ribulose-phosphate 3-epimerase: 102589630, PPE (102594969).
14. D-Ribulose 5-phosphate => D-Ribulose 1,5-bisphosphate. ATP + D-Ribulose 5-phosphate <=> ADP + D-Ribulose 1,5-bisphosphate (R01523, EC 2.7.1.19). Catalysed by phosphoribulokinase: 102591470.

Photorespiration (module M00532, complete in this genome):
1. D-Ribulose 1,5-bisphosphate => 2-Phosphoglycolate + 3-Phospho-D-glycerate. D-Ribulose 1,5-bisphosphate + Oxygen <=> 3-Phospho-D-glycerate + 2-Phosphoglycolate (R03140, EC 4.1.1.39). Catalysed by ribulose-bisphosphate carboxylase large chain: rbcL; ribulose-bisphosphate carboxylase small chain: 102577450, 102580042, rbcS2c, RBCS-2B, RBCS1.
2. 2-Phosphoglycolate => Glycolate. 2-Phosphoglycolate + H2O <=> Glycolate + Orthophosphate (R01334, EC 3.1.3.18). Catalysed by phosphoglycolate phosphatase: 102578665, 102596229.
3. Glycolate + Oxygen <=> Glyoxylate + Hydrogen peroxide (R00475, EC 1.1.3.15). Catalysed by (S)-2-hydroxy-acid oxidase: 102579270, 102579596, 102601782, 102602115, 102603281, 102604120, 102606127.
4. Hydrogen peroxide => Oxygen. 2 Hydrogen peroxide <=> Oxygen + 2 H2O (R00009, EC 1.11.1.6). Catalysed by catalase: CAT1 (102577441), 102577720, 102598238.
5. From the product of step 3: Glyoxylate + L-Glutamate => 2-Oxoglutarate + Glycine. Glycine + 2-Oxoglutarate <=> Glyoxylate + L-Glutamate (R00372, EC 2.6.1.4, 2.6.1.44). Catalysed by alanine-glyoxylate transaminase / (R)-3-amino-2-methylpropionate-pyruvate transaminase: 102582419, 102589300; alanine-glyoxylate transaminase / serine-glyoxylate transaminase / serine-pyruvate transaminase: 102592345; glutamate--glyoxylate aminotransferase: 102586190, 102591453.
  Alternative to step 5: Glyoxylate => Glycine. L-Alanine + Glyoxylate <=> Pyruvate + Glycine (R00369, EC 2.6.1.44). Catalysed by alanine-glyoxylate transaminase / (R)-3-amino-2-methylpropionate-pyruvate transaminase: 102582419, 102589300; alanine-glyoxylate transaminase / serine-glyoxylate transaminase / serine-pyruvate transaminase: 102592345; glutamate--glyoxylate aminotransferase: 102586190, 102591453.
6. Glycine => L-Serine. 5,10-Methylenetetrahydrofolate + Glycine + H2O <=> Tetrahydrofolate + L-Serine (R00945, EC 2.1.2.1). Catalysed by glycine hydroxymethyltransferase: 102580488, 102582524, SHMT (102591486), 102596065, 102599354, 102603398, 102605665.
7. L-Serine + Glyoxylate <=> Hydroxypyruvate + Glycine (R00588, EC 2.6.1.45). Catalysed by alanine-glyoxylate transaminase / serine-glyoxylate transaminase / serine-pyruvate transaminase: 102592345.
8. Hydroxypyruvate => D-Glycerate. D-Glycerate + NAD+ <=> Hydroxypyruvate + NADH + H+ (R01388, EC 1.1.1.29, 1.1.1.81). Catalysed by glycerate dehydrogenase: 102601319; glyoxylate/hydroxypyruvate reductase: 102597677, 102603221, 102603560. Alternatively: D-Glycerate + NADP+ <=> Hydroxypyruvate + NADPH + H+ (R01392, EC 1.1.1.79, 1.1.1.81). Catalysed by glyoxylate/hydroxypyruvate reductase: 102597677, 102603221, 102603560; glyoxylate/succinic semialdehyde reductase: 102584035, 102599245.
9. D-Glycerate => 3-Phospho-D-glycerate. ATP + D-Glycerate <=> ADP + 3-Phospho-D-glycerate (R01514, EC 2.7.1.31). Catalysed by D-glycerate 3-kinase: 102598451.
10. From the product of step 7: Glycine => Ammonia. Glycine + Tetrahydrofolate + NAD+ <=> 5,10-Methylenetetrahydrofolate + Ammonia + CO2 + NADH + H+ (R01221, EC 1.4.1.27). Catalysed by glycine cleavage system P protein (glycine dehydrogenase): gdcsP (102601213); dihydrolipoyl dehydrogenase: LPD2 (102577866), 102599296, 102602804, 102605442; glycine cleavage system T protein (aminomethyltransferase): GCVT (102602939); glycine cleavage system H protein: 102590851, 102598788, 102605022.

Pentose phosphate pathway (Pentose phosphate cycle) (module M00004, complete in this genome):
1. beta-D-Glucose 6-phosphate => D-Glucono-1,5-lactone 6-phosphate. beta-D-Glucose 6-phosphate + NADP+ <=> D-Glucono-1,5-lactone 6-phosphate + NADPH + H+ (R02736, EC 1.1.1.363, 1.1.1.49). Catalysed by glucose-6-phosphate 1-dehydrogenase: 102592547, G6PD (102594145), G6PD (102595038), StG6PDH (102597484). Alternatively: beta-D-Glucose 6-phosphate + NAD+ <=> D-Glucono-1,5-lactone 6-phosphate + NADH + H+ (R10907, EC 1.1.1.363). Catalysed by glucose-6-phosphate 1-dehydrogenase: 102592547, G6PD, StG6PDH.
2. D-Glucono-1,5-lactone 6-phosphate => 6-Phospho-D-gluconate. D-Glucono-1,5-lactone 6-phosphate + H2O <=> 6-Phospho-D-gluconate (R02035, EC 3.1.1.31). Catalysed by 6-phosphogluconolactonase: 102586717, 102590313, 102598227, 102599432, 102605174.
3. 6-Phospho-D-gluconate => D-Ribulose 5-phosphate. 6-Phospho-D-gluconate + NADP+ <=> D-Ribulose 5-phosphate + CO2 + NADPH + H+ (R01528, EC 1.1.1.44). Catalysed by 6-phosphogluconate dehydrogenase: 102597505, 102597739, 102603339. Alternatively: 6-Phospho-D-gluconate + NAD+ <=> D-Ribulose 5-phosphate + CO2 + NADH + H+ (R10221, EC 1.1.1.343). Catalysed by 6-phosphogluconate dehydrogenase: 102597505, 102597739, 102603339.
4. D-Ribulose 5-phosphate <=> D-Xylulose 5-phosphate. Reaction R01529 (102589630, PPE), as in step 13 of module M00165.
5. From the product of step 3: D-Ribulose 5-phosphate <=> D-Ribose 5-phosphate. Reaction R01056 (102580638, 102581814, 102588569, 102603019), as in step 12 of module M00165.
6. D-Ribose 5-phosphate + D-Xylulose 5-phosphate <=> Sedoheptulose 7-phosphate + D-Glyceraldehyde 3-phosphate. Reaction R01641 (102588555, TK, 102603108), as in step 11 of module M00165.
7. Sedoheptulose 7-phosphate + D-Glyceraldehyde 3-phosphate <=> D-Erythrose 4-phosphate + D-Fructose 6-phosphate. Reaction R08575 (PotTal1, 102581220), as in step 9 of module M00165.
8. D-Erythrose 4-phosphate + D-Xylulose 5-phosphate <=> D-Fructose 6-phosphate + D-Glyceraldehyde 3-phosphate. Reaction R01067 (102588555, TK, 102603108), as in step 7 of module M00165.
9. D-Fructose 6-phosphate <=> alpha-D-Glucose 6-phosphate. alpha-D-Glucose 6-phosphate <=> D-Fructose 6-phosphate (R13199, EC 5.3.1.9). Catalysed by glucose-6-phosphate isomerase: GPI (102577825), 102585856.
10. alpha-D-Glucose 6-phosphate <=> beta-D-Glucose 6-phosphate (R02739, EC 5.3.1.9). Catalysed by glucose-6-phosphate isomerase: GPI, 102585856.

Glycolysis (Embden-Meyerhof pathway), glucose => pyruvate (module M00001, complete in this genome):
1. alpha-D-Glucose => alpha-D-Glucose 6-phosphate. ATP + alpha-D-Glucose <=> ADP + alpha-D-Glucose 6-phosphate (R01786, EC 2.7.1.1). Catalysed by hexokinase: HXK2 (102577690), HXKRP1 (102577859), 102580689, 102584320, HXK1 (102604144), 102605773.
2. alpha-D-Glucose 6-phosphate <=> D-Fructose 6-phosphate. Reaction R13199 (GPI, 102585856), as in step 9 of module M00004.
3. D-Fructose 6-phosphate => D-Fructose 1,6-bisphosphate. ATP + D-Fructose 6-phosphate <=> ADP + D-Fructose 1,6-bisphosphate (R00756, EC 2.7.1.11). Catalysed by 6-phosphofructokinase 1: 102581128, 102581441, 102586088, 102590756, 102593810, 102595575, 102597696, 102601740.
4. D-Fructose 1,6-bisphosphate <=> Glycerone phosphate + D-Glyceraldehyde 3-phosphate. Reaction R01068 (102577529, 102577667, 102577677, 102577738, 102577842, 102577880, 102580344, 102606020), as in step 5 of module M00165.
5. Glycerone phosphate <=> D-Glyceraldehyde 3-phosphate. Reaction R01015 (102577900, 102583463, 102587260, 102601486), as in step 4 of module M00165.
6. D-Glyceraldehyde 3-phosphate <=> 3-Phospho-D-glyceroyl phosphate. Reaction R01061 (GAPDH, 102583988, 102589564, 102592694, 102605742), as in step 3 of module M00165. Alternatively: Reaction R01063 (102587206, 102605252, 102606161), as in step 3 of module M00165.
7. 3-Phospho-D-glyceroyl phosphate <=> 3-Phospho-D-glycerate. Reaction R01512 (102577647, 102602623, 102605730, 102606065), as in step 2 of module M00165.
8. 3-Phospho-D-glycerate <=> 2-Phospho-D-glycerate. 2-Phospho-D-glycerate <=> 3-Phospho-D-glycerate (R01518, EC 5.4.2.11, 5.4.2.12). Catalysed by 2,3-bisphosphoglycerate-dependent phosphoglycerate mutase: 102578340, 102593705; 2,3-bisphosphoglycerate-independent phosphoglycerate mutase: PGAM (102577561); 2,3-bisphosphoglycerate-dependent phosphoglycerate mutase: 102592733.
9. 2-Phospho-D-glycerate <=> Phosphoenolpyruvate. 2-Phospho-D-glycerate <=> Phosphoenolpyruvate + H2O (R00658, EC 4.2.1.11). Catalysed by enolase 1/2/3: 102581539, 102595588, 102595943, 102602244.
10. Phosphoenolpyruvate => Pyruvate. ATP + Pyruvate <=> ADP + Phosphoenolpyruvate (R00200, EC 2.7.1.40). Catalysed by pyruvate kinase: 102579422, 102581596, 102582462, 102593181, 102596468, 102597674, 102600537, PK (102601328), 102601765, 102604947.

C4-dicarboxylic acid cycle, NAD - malic enzyme type (module M00171, complete in this genome):
1. Phosphoenolpyruvate => Oxaloacetate. Orthophosphate + Oxaloacetate <=> H2O + Phosphoenolpyruvate + CO2 (R00345, EC 4.1.1.31). Catalysed by phosphoenolpyruvate carboxylase: 102585000, 102586589, 102599595, PEPC (102603323), ppc (102605963).
2. Oxaloacetate <=> L-Aspartate. L-Aspartate + 2-Oxoglutarate <=> Oxaloacetate + L-Glutamate (R00355, EC 2.6.1.1). Catalysed by aspartate aminotransferase, cytoplasmic: 102579446, 102589321; aspartate aminotransferase, mitochondrial: 102591539, 102605189.
3. L-Aspartate <=> Oxaloacetate. Reaction R00355 (102579446, 102589321, 102591539, 102605189), as in step 2 of module M00171.
4. Oxaloacetate <=> (S)-Malate. (S)-Malate + NAD+ <=> Oxaloacetate + NADH + H+ (R00342, EC 1.1.1.37). Catalysed by malate dehydrogenase: 102577663, 102585937; malate dehydrogenase: 102586271, 102586760, 102594993, 102595203, 102598930, mMDH (102601823), mMDH (102606140).
5. (S)-Malate <=> Pyruvate. (S)-Malate + NAD+ <=> Pyruvate + CO2 + NADH + H+ (R00214, EC 1.1.1.39). Catalysed by malate dehydrogenase (decarboxylating): NAD-ME (102581802), NAD-ME (102598070).
6. Pyruvate <=> L-Alanine. L-Alanine + 2-Oxoglutarate <=> Pyruvate + L-Glutamate (R00258, EC 2.6.1.2). Catalysed by alanine transaminase: 102588758, 102601418; glutamate--glyoxylate aminotransferase: 102586190, 102591453.
7. L-Alanine <=> Pyruvate. Reaction R00258 (102588758, 102601418, 102586190, 102591453), as in step 6 of module M00171.
8. Pyruvate => Phosphoenolpyruvate. ATP + Pyruvate + Orthophosphate <=> AMP + Phosphoenolpyruvate + Diphosphate (R00206, EC 2.7.9.1). Catalysed by pyruvate, orthophosphate dikinase: 102593774.

Citrate cycle, first carbon oxidation, oxaloacetate => 2-oxoglutarate (module M00010, complete in this genome):
1. Oxaloacetate + Acetyl-CoA <=> Citrate. Citrate + CoA <=> Acetyl-CoA + H2O + Oxaloacetate (R00351, EC 2.3.3.1). Catalysed by citrate synthase: 102594559, 102595372, 102595659.
2. Citrate => Isocitrate. Citrate <=> cis-Aconitate + H2O (R01325, EC 4.2.1.3). Catalysed by aconitate hydratase: 102579951, Aconitase (102587698), 102589351. Then: Isocitrate <=> cis-Aconitate + H2O (R01900, EC 4.2.1.3). Catalysed by aconitate hydratase: 102579951, Aconitase, 102589351. Alternatively: Citrate <=> Isocitrate (R01324, EC 4.2.1.3). Catalysed by aconitate hydratase: 102579951, Aconitase, 102589351.
3. Isocitrate => 2-Oxoglutarate. Isocitrate + NADP+ <=> Oxalosuccinate + NADPH + H+ (R01899, EC 1.1.1.42). Catalysed by isocitrate dehydrogenase: 102578331, IDH (102591365), ICDH-2 (102598317). Then: Oxalosuccinate <=> 2-Oxoglutarate + CO2 (R00268, EC 1.1.1.42). Catalysed by isocitrate dehydrogenase: 102578331, IDH, ICDH-2. Alternatively: Isocitrate + NADP+ <=> 2-Oxoglutarate + CO2 + NADPH + H+ (R00267, EC 1.1.1.42). Catalysed by isocitrate dehydrogenase: 102578331, IDH, ICDH-2. Alternatively: Isocitrate + NAD+ <=> 2-Oxoglutarate + CO2 + NADH + H+ (R00709, EC 1.1.1.41). Catalysed by isocitrate dehydrogenase (NAD+): 102589944, 3-IPM-DH (102592957), 102602245, 102603033.

Glyoxylate cycle (module M00012, complete in this genome):
1. Acetyl-CoA + Oxaloacetate <=> Citrate. Reaction R00351 (102594559, 102595372, 102595659), as in step 1 of module M00010.
2. Citrate => cis-Aconitate. Reaction R01325 (102579951, Aconitase, 102589351), as in step 2 of module M00010.
3. cis-Aconitate => Isocitrate. Reaction R01900 (102579951, Aconitase, 102589351), as in step 2 of module M00010.
4. Isocitrate => Glyoxylate. Isocitrate <=> Succinate + Glyoxylate (R00479, EC 4.1.3.1). Catalysed by isocitrate/methylisocitrate lyase: 102581970.
5. Acetyl-CoA + Glyoxylate <=> (S)-Malate. (S)-Malate + CoA <=> Acetyl-CoA + H2O + Glyoxylate (R00472, EC 2.3.3.9). Catalysed by malate synthase: 102589458, 102589788, 102590117.
6. (S)-Malate <=> Oxaloacetate. Reaction R00342 (102577663, 102585937, 102586271, 102586760, 102594993, 102595203, 102598930, mMDH), as in step 4 of module M00171.

C4-dicarboxylic acid cycle, NADP - malic enzyme type (module M00172, complete in this genome):
1. Phosphoenolpyruvate => Oxaloacetate. Reaction R00345 (102585000, 102586589, 102599595, PEPC, ppc), as in step 1 of module M00171.
2. Oxaloacetate <=> (S)-Malate. (S)-Malate + NADP+ <=> Oxaloacetate + NADPH + H+ (R00343, EC 1.1.1.82). Catalysed by malate dehydrogenase (NADP+): 102582818.
3. (S)-Malate <=> Pyruvate + CO2. (S)-Malate + NADP+ <=> Pyruvate + CO2 + NADPH + H+ (R00216, EC 1.1.1.40). Catalysed by malate dehydrogenase (oxaloacetate-decarboxylating)(NADP+): 102578500, StNADP-ME (102580952), 102589524, 102598765, 102603300.
4. Pyruvate => Phosphoenolpyruvate. Reaction R00206 (102593774), as in step 8 of module M00171.

Glycine cleavage system (module M00621, complete in this genome):
1. Glycine + Lipoylprotein <=> [Protein]-S8-aminomethyldihydrolipoyllysine + CO2 (R03425, EC 1.4.4.2). Catalysed by glycine cleavage system P protein (glycine dehydrogenase): gdcsP.
2. [Protein]-S8-aminomethyldihydrolipoyllysine + Tetrahydrofolate <=> Dihydrolipoylprotein + 5,10-Methylenetetrahydrofolate + Ammonia (R04125, EC 2.1.2.10). Catalysed by glycine cleavage system T protein (aminomethyltransferase): GCVT.
3. Dihydrolipoylprotein => Lipoylprotein. Dihydrolipoylprotein + NAD+ <=> Lipoylprotein + NADH + H+ (R03815, EC 1.8.1.4). Catalysed by dihydrolipoyl dehydrogenase: LPD2, 102599296, 102602804, 102605442.
4. From the substrate of step 2: Glycine + Tetrahydrofolate => Ammonia + 5,10-Methylenetetrahydrofolate. Reaction R01221 (gdcsP, LPD2, 102599296, 102602804, 102605442, GCVT, 102590851, 102598788, 102605022), as in step 10 of module M00532.

Serine biosynthesis, glycerate-3P => serine (module M00020, complete in this genome):
1. 3-Phospho-D-glycerate => 3-Phosphonooxypyruvate. 3-Phospho-D-glycerate + NAD+ <=> 3-Phosphonooxypyruvate + NADH + H+ (R01513, EC 1.1.1.95). Catalysed by D-3-phosphoglycerate dehydrogenase / 2-oxoglutarate reductase: 102580248, 102588117, 102591151.
2. 3-Phosphonooxypyruvate => O-Phospho-L-serine. O-Phospho-L-serine + 2-Oxoglutarate <=> 3-Phosphonooxypyruvate + L-Glutamate (R04173, EC 2.6.1.52). Catalysed by phosphoserine aminotransferase: 102591400.
3. O-Phospho-L-serine => L-Serine. O-Phospho-L-serine + H2O <=> L-Serine + Orthophosphate (R00582, EC 3.1.3.3). Catalysed by phosphoserine phosphatase: 102604859.

Cysteine biosynthesis, serine => cysteine (module M00021, complete in this genome):
1. L-Serine => O-Acetyl-L-serine. L-Serine + Acetyl-CoA <=> O-Acetyl-L-serine + CoA (R00586, EC 2.3.1.30). Catalysed by serine O-acetyltransferase: 102586509, 102590258, 102595199, 102605877.
2. O-Acetyl-L-serine + Hydrogen sulfide => L-Cysteine. O-Acetyl-L-serine + Hydrogen sulfide <=> L-Cysteine + Acetate (R00897, EC 2.5.1.47). Catalysed by cysteine synthase: CS-B (102577558), CS-A (102577740), 102585362, 102592225, 102592568, 102601819, 102602372, 102602714, 102603277; L-3-cyanoalanine synthase/ cysteine synthase: PCAS-2 (102601315), PCAS-1 (102604154).

Citrate cycle (TCA cycle, Krebs cycle) (module M00009, partly present):
1. Acetyl-CoA + Oxaloacetate <=> Citrate. Reaction R00351 (102594559, 102595372, 102595659), as in step 1 of module M00010.
2. Citrate => Isocitrate. Reaction R01325 (102579951, Aconitase, 102589351), as in step 2 of module M00010. Then: Reaction R01900 (102579951, Aconitase, 102589351), as in step 2 of module M00010. Alternatively: Reaction R01324 (102579951, Aconitase, 102589351), as in step 2 of module M00010.
3. Isocitrate => 2-Oxoglutarate. Reaction R01899 (102578331, IDH, ICDH-2), as in step 3 of module M00010. Then: Reaction R00268 (102578331, IDH, ICDH-2), as in step 3 of module M00010. Alternatively: Reaction R00267 (102578331, IDH, ICDH-2), as in step 3 of module M00010. Alternatively: Reaction R00709 (102589944, 3-IPM-DH, 102602245, 102603033), as in step 3 of module M00010.
4. 2-Oxoglutarate + Enzyme N6-(lipoyl)lysine => [Dihydrolipoyllysine-residue succinyltransferase] S-succinyldihydrolipoyllysine. 2-Oxoglutarate + Thiamin diphosphate <=> 3-Carboxy-1-hydroxypropyl-ThPP + CO2 (R00621, EC 1.2.4.2). Catalysed by 2-oxoglutarate dehydrogenase E1 component: 102591883, 102603826. Then: 3-Carboxy-1-hydroxypropyl-ThPP + Enzyme N6-(lipoyl)lysine <=> [Dihydrolipoyllysine-residue succinyltransferase] S-succinyldihydrolipoyllysine + Thiamin diphosphate (R03316, EC 1.2.4.2). Catalysed by 2-oxoglutarate dehydrogenase E1 component: 102591883, 102603826. Alternatively: 2-Oxoglutarate + Enzyme N6-(lipoyl)lysine <=> [Dihydrolipoyllysine-residue succinyltransferase] S-succinyldihydrolipoyllysine + CO2 (R01700, EC 1.2.4.2). Catalysed by 2-oxoglutarate dehydrogenase E1 component: 102591883, 102603826.
5. [Dihydrolipoyllysine-residue succinyltransferase] S-succinyldihydrolipoyllysine => Succinyl-CoA + Enzyme N6-(dihydrolipoyl)lysine. Succinyl-CoA + Enzyme N6-(dihydrolipoyl)lysine <=> CoA + [Dihydrolipoyllysine-residue succinyltransferase] S-succinyldihydrolipoyllysine (R02570, EC 2.3.1.61). Catalysed by 2-oxoglutarate dehydrogenase E2 component (dihydrolipoamide succinyltransferase): 102602931, 102604382.
6. Enzyme N6-(dihydrolipoyl)lysine => Enzyme N6-(lipoyl)lysine. Enzyme N6-(dihydrolipoyl)lysine + NAD+ <=> Enzyme N6-(lipoyl)lysine + NADH + H+ (R07618, EC 1.8.1.4). Catalysed by dihydrolipoyl dehydrogenase: LPD2, 102599296, 102602804, 102605442.
7. Succinyl-CoA <=> Succinate. GTP + Succinate + CoA <=> GDP + Orthophosphate + Succinyl-CoA (R00432, EC 6.2.1.4). Catalysed by succinyl-CoA synthetase alpha subunit: 102590419, 102594891; succinyl-CoA synthetase beta subunit: 102577781. Alternatively: ITP + Succinate + CoA <=> IDP + Orthophosphate + Succinyl-CoA (R00727, EC 6.2.1.4). Catalysed by succinyl-CoA synthetase alpha subunit: 102590419, 102594891; succinyl-CoA synthetase beta subunit: 102577781.
8. Succinate <=> Fumarate. Quinone + Succinate <=> Hydroquinone + Fumarate (R02164, EC 1.3.5.1). Catalysed by succinate dehydrogenase (ubiquinone) flavoprotein subunit: 102604123; succinate dehydrogenase (ubiquinone) iron-sulfur subunit: 102589264, 102597240, 102597568.
9. Fumarate <=> (S)-Malate. (S)-Malate <=> Fumarate + H2O (R01082, EC 4.2.1.2). Catalysed by fumarate hydratase, class II: fum1 (102579688).
10. (S)-Malate <=> Oxaloacetate. Reaction R00342 (102577663, 102585937, 102586271, 102586760, 102594993, 102595203, 102598930, mMDH), as in step 4 of module M00171.

Malonate semialdehyde pathway, propanoyl-CoA => acetyl-CoA (module M00013, partly present):
1. Propanoyl-CoA => Propenoyl-CoA. Propanoyl-CoA + Oxygen <=> Propenoyl-CoA + Hydrogen peroxide (R12356, EC 1.3.3.6). Catalysed by acyl-CoA oxidase: 102579351, 102581426, 102586848, 102587406, 102588328, 102592258.
2. Propenoyl-CoA => 3-Hydroxypropionyl-CoA. Reaction R03045. No gene is listed for this step.
3. 3-Hydroxypropionyl-CoA => 3-Hydroxypropanoate. 3-Hydroxypropanoate + CoA <=> 3-Hydroxypropionyl-CoA + H2O (R03158, EC 3.1.2.4). Catalysed by 3-hydroxyisobutyryl-CoA hydrolase: 102579872, 102580445, 102586275, 102587372, 102587693, 102588338, 102588578, 102591947, 102592236, 102594263, 102594320, 102597660, 102598643, 102602750, 102606353.
4. 3-Hydroxypropanoate => 3-Oxopropanoate. 3-Hydroxypropanoate + NAD+ <=> 3-Oxopropanoate + NADH + H+ (R01608, EC 1.1.1.59). Catalysed by 3-hydroxyisobutyrate/3-hydroxypropionate dehydrogenase: 102599107.
5. 3-Oxopropanoate => Acetyl-CoA. 3-Oxopropanoate + CoA + NAD+ <=> Acetyl-CoA + CO2 + NADH + H+ (R00705, EC 1.2.1.18, 1.2.1.27). Catalysed by malonate-semialdehyde dehydrogenase (acetylating) / methylmalonate-semialdehyde dehydrogenase: 102600700. Alternatively: 3-Oxopropanoate + CoA + NADP+ <=> Acetyl-CoA + CO2 + NADPH + H+ (R00706, EC 1.2.1.18). Catalysed by malonate-semialdehyde dehydrogenase (acetylating) / methylmalonate-semialdehyde dehydrogenase: 102600700.

Further reactions:
  Acetyl-CoA => Malonyl-CoA. ATP + Acetyl-CoA + HCO3- <=> ADP + Orthophosphate + Malonyl-CoA (R00742, EC 6.4.1.2). Catalysed by acetyl-CoA carboxylase, biotin carboxylase subunit: 102580744; acetyl-CoA carboxylase carboxyl transferase subunit alpha: 102583167, 102584328; acetyl-CoA carboxylase carboxyl transferase subunit beta: accD (4099986); acetyl-CoA carboxylase biotin carboxyl carrier protein: 102579008, 102579411.
  Succinate semialdehyde <=> 4-Hydroxybutanoic acid. 4-Hydroxybutanoic acid + NADP+ <=> Succinate semialdehyde + H+ + NADPH (R09281, EC 1.1.1.-). Catalysed by glyoxylate/succinic semialdehyde reductase: 102584035, 102599245.
  Acetoacetyl-CoA <=> Acetyl-CoA. 2 Acetyl-CoA <=> CoA + Acetoacetyl-CoA (R00238, EC 2.3.1.9). Catalysed by acetyl-CoA C-acetyltransferase: 102597222, 102600847, 102601957.
  Acetate => Acetyl-CoA. ATP + Acetate + CoA <=> AMP + Diphosphate + Acetyl-CoA (R00235, EC 6.2.1.1). Catalysed by acetyl-CoA synthetase: 102581384, acs (102594153); acetate/butyrate---CoA ligase: 102581870, 102603540.
  Formate + Tetrahydrofolate => 10-Formyltetrahydrofolate. Tetrahydrofolate + Formate + ATP <=> ADP + Orthophosphate + 10-Formyltetrahydrofolate (R00943, EC 6.3.4.3). Catalysed by formate--tetrahydrofolate ligase: 102587729.
  5,10-Methylenetetrahydrofolate => 5-Methyltetrahydrofolate. 5-Methyltetrahydrofolate + NAD+ <=> 5,10-Methylenetetrahydrofolate + NADH + H+ (R07168, EC 1.5.1.54). Catalysed by methylenetetrahydrofolate reductase (NADH): 102596086, 102598073.
  Oxaloacetate => Phosphoenolpyruvate. ATP + Oxaloacetate <=> ADP + Phosphoenolpyruvate + CO2 (R00341, EC 4.1.1.49). Catalysed by phosphoenolpyruvate carboxykinase (ATP): 102578647, 102596191.
  D-Ribose 5-phosphate <=> 5-Phospho-alpha-D-ribose 1-diphosphate. ATP + D-Ribose 5-phosphate <=> AMP + 5-Phospho-alpha-D-ribose 1-diphosphate (R01049, EC 2.7.6.1). Catalysed by ribose-phosphate pyrophosphokinase: 102584227, 102586346, 102597996.
  2-Oxoglutarate <=> L-Glutamate. L-Glutamate + NADP+ + H2O <=> 2-Oxoglutarate + Ammonia + NADPH + H+ (R00248, EC 1.4.1.3). Catalysed by glutamate dehydrogenase (NAD(P)+): 102585678, 102586580, 102589055, 102599312.
  Pyruvate => Acetyl-CoA. Pyruvate + CoA + NAD+ <=> Acetyl-CoA + CO2 + NADH + H+ (R00209, EC 1.2.1.104). Catalysed by pyruvate dehydrogenase E1 component subunit alpha: PDHE1-A (102583771), 102594416, 102601242, 102606109; pyruvate dehydrogenase E1 component subunit beta: 102588566, 102588815, 102602122, 102602262, 102604284; dihydrolipoyl dehydrogenase: LPD2, 102599296, 102602804, 102605442; pyruvate dehydrogenase E2 component (dihydrolipoyllysine-residue acetyltransferase): 102579301, 102583674, 102589456, 102592754.
  Butanoyl-CoA => Crotonoyl-CoA. Butanoyl-CoA + FAD <=> FADH2 + Crotonoyl-CoA (R01175, EC 1.3.3.6). Catalysed by acyl-CoA oxidase: 102579351, 102581426, 102586848, 102587406, 102588328, 102592258.
  (S)-3-Hydroxybutanoyl-CoA <=> Acetoacetyl-CoA. (S)-3-Hydroxybutanoyl-CoA + NADP+ <=> Acetoacetyl-CoA + NADPH + H+ (R01976, EC 1.1.1.157). Catalysed by 3-hydroxybutyryl-CoA dehydrogenase: 102593138.
  D-Glyceraldehyde 3-phosphate => 3-Phospho-D-glycerate. D-Glyceraldehyde 3-phosphate + NADP+ + H2O <=> 3-Phospho-D-glycerate + NADPH + H+ (R01058, EC 1.2.1.9). Catalysed by glyceraldehyde-3-phosphate dehydrogenase (NADP+): 102593215.
  2-Oxoglutarate => Succinyl-CoA. 2-Oxoglutarate + CoA + NAD+ <=> Succinyl-CoA + CO2 + NADH + H+ (R08549, EC 1.2.1.105). Catalysed by 2-oxoglutarate dehydrogenase E1 component: 102591883, 102603826; dihydrolipoyl dehydrogenase: LPD2, 102599296, 102602804, 102605442; 2-oxoglutarate dehydrogenase E2 component (dihydrolipoamide succinyltransferase): 102602931, 102604382.
  alpha-D-Glucose 6-phosphate <=> beta-D-Fructose 6-phosphate (R02740, EC 5.3.1.9). Catalysed by glucose-6-phosphate isomerase: GPI, 102585856.
  L-Serine => Ammonia + Pyruvate. L-Serine <=> Pyruvate + Ammonia (R00220, EC 4.3.1.19). Catalysed by threonine dehydratase: TD (102582387), 102583664, 102592163, 102594300.
  Formate => CO2. Formate + NAD+ <=> H+ + CO2 + NADH (R00519, EC 1.17.1.9). Catalysed by formate dehydrogenase: FDH (102577429).
  D-Gluconic acid => 6-Phospho-D-gluconate. ATP + D-Gluconic acid <=> ADP + 6-Phospho-D-gluconate (R01737, EC 2.7.1.12). Catalysed by gluconokinase: 102583166.
  Formaldehyde => Formate. S-Formylglutathione + H2O <=> Formate + Glutathione (R00527, EC 3.1.2.12). Catalysed by S-formylglutathione hydrolase: 102593609.
  Formaldehyde => Formate. S-(Hydroxymethyl)glutathione + NAD+ <=> S-Formylglutathione + NADH + H+ (R06983, EC 1.1.1.284). Catalysed by S-(hydroxymethyl)glutathione dehydrogenase / alcohol dehydrogenase: 102577476, 102581826, 102583366, 102583816, 102583926, 102584141, 102587003, 102589498, 102591308.
  Formamide => Formate + Ammonia. Formamide + H2O <=> Formate + Ammonia (R00524, EC 3.5.1.49). Catalysed by formamidase: 102591839.

Modules complete in this genome:
  Serine biosynthesis, glycerate-3P => serine (M00020)
  Cysteine biosynthesis, serine => cysteine (M00021)
  Citrate cycle, first carbon oxidation, oxaloacetate => 2-oxoglutarate (M00010)
  Glyoxylate cycle (M00012)
  Glycolysis, core module involving three-carbon compounds (M00002)
  Pentose phosphate pathway (Pentose phosphate cycle) (M00004)
  PRPP biosynthesis, ribose-5P => PRPP (M00005)
  Pentose phosphate pathway, oxidative phase, glucose-6P => ribulose-5P (M00006)
  Glycolysis (Embden-Meyerhof pathway), glucose => pyruvate (M00001)
  Pentose phosphate pathway, non-oxidative phase, fructose-6P => ribose-5P (M00007)
  C4-dicarboxylic acid cycle, phosphoenolpyruvate carboxykinase type (M00170)
  C4-dicarboxylic acid cycle, NAD - malic enzyme type (M00171)
  C4-dicarboxylic acid cycle, NADP - malic enzyme type (M00172)
  Glycine cleavage system (M00621)
  Photorespiration (M00532)
  CAM (Crassulacean acid metabolism), dark (M00168)
  Pyruvate oxidation, pyruvate => acetyl-CoA (M00307)
  Reductive pentose phosphate cycle (Calvin cycle) (M00165)
  CAM (Crassulacean acid metabolism), light (M00169)
